One subsystem of Streptococcus_criceti_MAG_02_testmultiplegenomes (TheMEMOLab/SalmonMicrobialGenomeAtlas_SMGA), a genome-scale metabolic model of Streptococcus criceti: 8 reactions and 3 genes.

reaction | equation | compartment | EC | gene rule | PMID
5-Nucleotidase (dUMP) | dUMP + Water -> Deoxyuridine + hydrogenphosphate | cytosol | 3.1.3.5, 3.1.3.89 | Streptococcus_criceti_MAG_02__testmultiplegenomes.RAST.CDS.219 | -
5-Nucleotidase (UMP) | Water + UMP -> hydrogenphosphate + Uridine | cytosol | 3.1.3.5 | Streptococcus_criceti_MAG_02__testmultiplegenomes.RAST.CDS.219 | -
Pyrimidine-Nucleoside Phosphorylase (Uracil) | hydrogenphosphate + Uridine <-> alpha-D-Ribose 1-phosphate + uracil | cytosol | 2.4.2.2, 2.4.2.3 | Streptococcus_criceti_MAG_02__testmultiplegenomes.RAST.CDS.1448 | -
5-Nucleotidase (dCMP) | dCMP + Water -> Deoxycytidine + hydrogenphosphate | cytosol | 3.1.3.5, 3.1.3.89 | Streptococcus_criceti_MAG_02__testmultiplegenomes.RAST.CDS.219 | -
Deoxycytidine Deaminase | Deoxycytidine + Water + proton -> Deoxyuridine + Ammonium | cytosol | 3.5.4.5 | Streptococcus_criceti_MAG_02__testmultiplegenomes.RAST.CDS.1016 | -
5-Nucleotidase (CMP) | CMP + Water -> Cytidine + hydrogenphosphate | cytosol | 3.1.3.5, 3.1.3.91 | Streptococcus_criceti_MAG_02__testmultiplegenomes.RAST.CDS.219 | -
Cytidine Deaminase | Cytidine + Water + proton -> Ammonium + Uridine | cytosol | 3.5.4.5 | Streptococcus_criceti_MAG_02__testmultiplegenomes.RAST.CDS.1016 | -
5-Nucleotidase (dTMP) | dTMP + Water -> hydrogenphosphate + Thymidine | cytosol | 3.1.3.35, 3.1.3.5, 3.1.3.89 | Streptococcus_criceti_MAG_02__testmultiplegenomes.RAST.CDS.219 | -

Genes: Streptococcus_criceti_MAG_02__testmultiplegenomes.RAST.CDS.1016, Streptococcus_criceti_MAG_02__testmultiplegenomes.RAST.CDS.219, Streptococcus_criceti_MAG_02__testmultiplegenomes.RAST.CDS.1448

Subsystem: Pyrimidine catabolism